Metabolic pathways - Canis lupus dingo (dingo) (part 9 of 14)
KEGG pathway clud01100
Organism: Canis lupus dingo (dingo) (Eukaryotes > Animals > Mammals > Carnivora)
Genes are placed on KEGG's reference pathway by orthology. The organism may not use every step.

[Further reactions]
  1-(5'-Phosphoribosyl)-5-amino-4-imidazolecarboxamide <=> 5-Amino-4-imidazolecarboxyamide. 1-(5'-Phosphoribosyl)-5-amino-4-imidazolecarboxamide + Diphosphate <=> 5-Amino-4-imidazolecarboxyamide + 5-Phospho-alpha-D-ribose 1-diphosphate (R04378, EC 2.4.2.7). Catalysed by adenine phosphoribosyltransferase: APRT.
  Hypoxanthine <=> Deoxyinosine. Deoxyinosine + Orthophosphate <=> Hypoxanthine + 2-Deoxy-D-ribose 1-phosphate (R02748, EC 2.4.2.1). Catalysed by purine-nucleoside phosphorylase: PNP.
  IMP <=> Hypoxanthine. IMP + Diphosphate <=> Hypoxanthine + 5-Phospho-alpha-D-ribose 1-diphosphate (R01132, EC 2.4.2.8). Catalysed by hypoxanthine phosphoribosyltransferase: HPRT1, 112677204.
  IMP <=> GMP. IMP + Ammonia + NADP+ <=> GMP + NADPH + H+ (R01134, EC 1.7.1.7). Catalysed by GMP reductase: GMPR2 (112657154), GMPR (112657851).
  Dimethylallyl diphosphate <=> tRNA containing 6-isopentenyladenosine. Dimethylallyl diphosphate + tRNA adenine <=> Diphosphate + tRNA containing 6-isopentenyladenosine (R01122, EC 2.5.1.75). Catalysed by tRNA dimethylallyltransferase: TRIT1 (112642319).
  3-Methyl-2-oxobutanoic acid <=> [Dihydrolipoyllysine-residue (2-methylpropanoyl)transferase] S-(2-methylpropanoyl)dihydrolipoyllysine. 3-Methyl-2-oxobutanoic acid + Enzyme N6-(lipoyl)lysine <=> [Dihydrolipoyllysine-residue (2-methylpropanoyl)transferase] S-(2-methylpropanoyl)dihydrolipoyllysine + CO2 (R01701, EC 1.2.4.4). Catalysed by 2-oxoisovalerate dehydrogenase E1 component subunit alpha: BCKDHA; 2-oxoisovalerate dehydrogenase E1 component subunit beta: BCKDHB.
  2-Oxobutanoate <=> 2-(alpha-Hydroxypropyl)thiamine diphosphate. 2-Oxobutanoate + Thiamin diphosphate <=> 2-(alpha-Hydroxypropyl)thiamine diphosphate + CO2 (R10996, EC 1.2.4.4). Catalysed by 2-oxoisovalerate dehydrogenase E1 component subunit alpha: BCKDHA; 2-oxoisovalerate dehydrogenase E1 component subunit beta: BCKDHB.
  2-(alpha-Hydroxypropyl)thiamine diphosphate <=> Enzyme N6-(S-propyldihydrolipoyl)lysine. 2-(alpha-Hydroxypropyl)thiamine diphosphate + Enzyme N6-(lipoyl)lysine <=> Enzyme N6-(S-propyldihydrolipoyl)lysine + Thiamin diphosphate (R10997, EC 1.2.4.4). Catalysed by 2-oxoisovalerate dehydrogenase E1 component subunit alpha: BCKDHA; 2-oxoisovalerate dehydrogenase E1 component subunit beta: BCKDHB.
  (S)-3-Methyl-2-oxopentanoic acid <=> [Dihydrolipoyllysine-residue (2-methylpropanoyl)transferase] S-(2-methylbutanoyl)dihydrolipoyllysine. (S)-3-Methyl-2-oxopentanoic acid + Enzyme N6-(lipoyl)lysine <=> [Dihydrolipoyllysine-residue (2-methylpropanoyl)transferase] S-(2-methylbutanoyl)dihydrolipoyllysine + CO2 (R04225, EC 1.2.4.4). Catalysed by 2-oxoisovalerate dehydrogenase E1 component subunit alpha: BCKDHA; 2-oxoisovalerate dehydrogenase E1 component subunit beta: BCKDHB.
  (S)-2-Methylbutanoyl-CoA <=> [Dihydrolipoyllysine-residue (2-methylpropanoyl)transferase] S-(2-methylbutanoyl)dihydrolipoyllysine. (S)-2-Methylbutanoyl-CoA + Enzyme N6-(dihydrolipoyl)lysine <=> CoA + [Dihydrolipoyllysine-residue (2-methylpropanoyl)transferase] S-(2-methylbutanoyl)dihydrolipoyllysine (R03174, EC 2.3.1.168). Catalysed by 2-oxoisovalerate dehydrogenase E2 component (dihydrolipoyl transacylase): DBT.
  D-Fructose <=> D-Fructose 6-phosphate. ATP + D-Fructose <=> ADP + D-Fructose 6-phosphate (R00760, EC 2.7.1.1). Catalysed by hexokinase: HK3, HKDC1, HK1, HK2.
  D-Fructose <=> D-Fructose 1-phosphate. ATP + D-Fructose <=> ADP + D-Fructose 1-phosphate (R00866, EC 2.7.1.3). Catalysed by ketohexokinase: KHK (112664644).
  D-Fructose 1-phosphate <=> Glycerone phosphate. D-Fructose 1-phosphate <=> Glycerone phosphate + D-Glyceraldehyde (R02568, EC 4.1.2.13). Catalysed by fructose-bisphosphate aldolase, class I: ALDOA, ALDOB, 112666448, ALDOC.
  alpha-D-Glucose <=> beta-D-Glucose (R01602, EC 5.1.3.3). Catalysed by aldose 1-epimerase: GALM.
  beta-D-Glucose <=> beta-D-Glucose 6-phosphate. ATP + beta-D-Glucose <=> ADP + beta-D-Glucose 6-phosphate (R01600, EC 2.7.1.1, 2.7.1.2). Catalysed by hexokinase: HK3, HKDC1, HK1, HK2; glucokinase: GCK.
  beta-D-Glucose <=> beta-D-Glucose 6-phosphate. beta-D-Glucose + ADP <=> beta-D-Glucose 6-phosphate + AMP (R09086, EC 2.7.1.147). Catalysed by ADP-dependent glucokinase: ADPGK.
  alpha-D-Glucose <=> Dextrin. Dextrin + H2O <=> D-Glucose + Dextrin (R01791, EC 3.2.1.10, 3.2.1.3). Catalysed by sucrase-isomaltase: SI (112645901); maltase-glucoamylase: MGAM2 (112650976), MGAM (112650979).
  alpha-D-Glucose 6-phosphate <=> alpha-D-Glucose. alpha-D-Glucose 6-phosphate + H2O <=> alpha-D-Glucose + Orthophosphate (R01788, EC 3.1.3.9). Catalysed by glucose-6-phosphatase: G6PC1 (112655217), G6PC3 (112655440), G6PC2 (112668280).
  (Man)1 (Ser/Thr)1 <=> (GlcNAc)1 (Man)1 (Ser/Thr)1. UDP-N-acetyl-D-glucosamine + G13027 <=> UDP + G13026 (R07619, EC 2.4.1.-). Catalysed by beta-1,2-N-acetylglucosaminyltransferase: POMGNT1 (112642558).
  (GlcNAc)1 (Man)1 (Ser/Thr)1 <=> (GlcNAc)2 (Man)1 (Ser/Thr)1. UDP-N-acetyl-D-glucosamine + G13026 <=> UDP + G13028 (R07621, EC 2.4.1.-). Catalysed by mannosyl alpha-1,6-glycoprotein beta-1,6-N-acetyl-glucosaminyltransferase, isozyme B: MGAT5B.
  CTP <=> CMP. CTP + H2O <=> CMP + Diphosphate (R00515, EC 3.6.1.9, 3.6.1.-). Catalysed by ectonucleotide pyrophosphatase/phosphodiesterase family member 1/3: ENPP3, ENPP1; putative bifunctional nucleoside triphosphate pyrophosphatase / methyltransferase: ASMTL (112651972).
  CMP <=> Cytidine. CMP + H2O <=> Cytidine + Orthophosphate (R00511, EC 3.1.3.5, 3.1.3.91). Catalysed by 5'-nucleotidase: NT5C1A, NT5M, 112654699, NT5C1B, NT5C2, NT5C; 5'-nucleotidase: NT5E; 7-methylguanosine nucleotidase: NT5C3B (112655609), NT5C3A (112670696).
  Cytidine <=> Uridine. Cytidine + H2O <=> Uridine + Ammonia (R01878, EC 3.5.4.5). Catalysed by cytidine deaminase: CDA (112660317).
  Malonate <=> Malonyl-CoA. ATP + Malonate + CoA <=> AMP + Diphosphate + Malonyl-CoA (R12300, EC 6.2.1.76, 6.2.1.-). Catalysed by malonyl-CoA/methylmalonyl-CoA synthetase: ACSF3.
  CMP <=> Cytidine. ATP + Cytidine <=> ADP + CMP (R00513, EC 2.7.1.48). Catalysed by uridine kinase: UCK2 (112643082), UCKL1 (112674291), UCK1 (112677351).
  CMP <=> Cytidine. UTP + Cytidine <=> UDP + CMP (R00516). Catalysed by uridine kinase: UCK2, UCKL1, UCK1.
  CMP <=> Cytidine. GTP + Cytidine <=> GDP + CMP (R00517, EC 2.7.1.48). Catalysed by uridine kinase: UCK2, UCKL1, UCK1.
  CMP <=> Cytidine. dATP + Cytidine <=> dADP + CMP (R01548). Catalysed by uridine kinase: UCK2, UCKL1, UCK1.
  CMP <=> Cytidine. dGTP + Cytidine <=> dGDP + CMP (R02091). Catalysed by uridine kinase: UCK2, UCKL1, UCK1.
  CMP <=> Cytidine. dCTP + Cytidine <=> dCDP + CMP (R02371). Catalysed by uridine kinase: UCK2, UCKL1, UCK1.
  CMP <=> Cytidine. dUTP + Cytidine <=> dUDP + CMP (R02372). Catalysed by uridine kinase: UCK2, UCKL1, UCK1.
  CTP <=> CDP. CTP + H2O <=> CDP + Orthophosphate (R00569, EC 3.6.1.5). Catalysed by apyrase: ENTPD3, ENTPD1, ENTPD8.
  CDP <=> CMP. ATP + CMP <=> ADP + CDP (R00512, EC 2.7.4.14). Catalysed by UMP-CMP kinase: CMPK1; UMP-CMP kinase 2, mitochondrial: CMPK2.
  CDP <=> CMP. CDP + H2O <=> CMP + Orthophosphate (R00514, EC 3.6.1.5). Catalysed by apyrase: ENTPD3, ENTPD1, ENTPD8.
  dCTP <=> dCMP. dCTP + H2O <=> dCMP + Diphosphate (R01668, EC 3.6.1.12). Catalysed by dCTP diphosphatase: DCTPP1 (112640096).
  UTP <=> UDP. UTP + H2O <=> UDP + Orthophosphate (R00159, EC 3.6.1.5). Catalysed by apyrase: ENTPD3, ENTPD1, ENTPD8.
  dUDP <=> dUMP. ATP + dUMP <=> ADP + dUDP (R02098, EC 2.7.4.9). Catalysed by dTMP kinase: DTYMK.
  dUMP <=> dCMP. dCMP + H2O <=> dUMP + Ammonia (R01663, EC 3.5.4.12). Catalysed by dCMP deaminase: DCTD (112675254).
  L-Lysine + Biotin <=> Biocytin. Biocytin + H2O <=> Biotin + L-Lysine (R01077, EC 3.5.1.12). Catalysed by biotinidase: BTD (112660942).
  D-Proline <=> 1-Pyrroline-2-carboxylate. D-Proline + Oxygen <=> 1-Pyrroline-2-carboxylate + Hydrogen peroxide (R02894, EC 1.4.3.3). Catalysed by D-amino-acid oxidase: DAO.
  Cadaverine <=> 5-Aminopentanal. Cadaverine + H2O + Oxygen <=> 5-Aminopentanal + Ammonia + Hydrogen peroxide (R06740, EC 1.4.3.21). Catalysed by primary-amine oxidase: 112655648, AOC2 (112655649), 125752077.
  (S)-2,3,4,5-Tetrahydropyridine-2-carboxylate <=> L-Pipecolate. L-Pipecolate + Oxygen <=> (S)-2,3,4,5-Tetrahydropyridine-2-carboxylate + Hydrogen peroxide (R02204, EC 1.5.3.7). Catalysed by sarcosine oxidase / L-pipecolate oxidase: PIPOX.
  L-Serine <=> D-Serine (R00589, EC 5.1.1.18). Catalysed by serine racemase: SRR (112677551).
  L-Serine <=> Dehydroalanine. L-Serine <=> Dehydroalanine + H2O (R00590, EC 4.3.1.17). Catalysed by L-serine/L-threonine ammonia-lyase: SDS, SDSL.
  L-Serine <=> L-Cysteine. L-Serine + Hydrogen sulfide <=> L-Cysteine + H2O (R00891, EC 4.2.1.22). Catalysed by cystathionine beta-synthase: CBS.
  L-Serine <=> 5,10-Methylenetetrahydromethanopterin. L-Serine + 5,6,7,8-Tetrahydromethanopterin <=> 5,10-Methylenetetrahydromethanopterin + Glycine + H2O (R09099, EC 2.1.2.1). Catalysed by glycine hydroxymethyltransferase: SHMT1, SHMT2.
  Chitin <=> N-Acetyl-D-glucosamine. Chitin + H2O <=> N-Acetyl-D-glucosamine + Chitin (R01206, EC 3.2.1.14). Catalysed by chitinase: CHIA (112679082).
  N-Acetyl-D-glucosamine <=> N-Acetyl-D-mannosamine (R01207, EC 5.1.3.8). Catalysed by N-acylglucosamine 2-epimerase: RENBP (112668375).
  Chitin <=> Chitobiose. Chitin + H2O <=> Chitobiose + Chitin (R02334, EC 3.2.1.14). Catalysed by chitinase: CHIA.
  Chitobiose <=> N-Acetyl-D-glucosamine. Chitobiose + H2O <=> 2 N-Acetyl-D-glucosamine (R00022, EC 3.2.1.52). Catalysed by hexosaminidase: HEXB, HEXA.
  Uroporphyrinogen I <=> Coproporphyrinogen I. Uroporphyrinogen I <=> Coproporphyrinogen I + 4 CO2 (R04972, EC 4.1.1.37). Catalysed by uroporphyrinogen decarboxylase: UROD.
  Heme <=> Biliverdin. Heme + 3 [Reduced NADPH---hemoprotein reductase] + 3 Oxygen <=> Biliverdin + CO + Fe2+ + 3 [Oxidized NADPH---hemoprotein reductase] + 3 H2O (R00311, EC 1.14.14.18). Catalysed by heme oxygenase 1: HMOX1 (112668773); heme oxygenase 2: HMOX2 (112640428).
  Heme <=> Cytochrome c. Cytochrome c <=> Apocytochrome c + Heme (R02480, EC 4.4.1.17). Catalysed by cytochrome c heme-lyase: 112652775.
  Heme <=> Heme O. Heme + H2O + trans,trans-Farnesyl diphosphate <=> Heme O + Diphosphate (R07411, EC 2.5.1.141). Catalysed by heme o synthase: 112647325.
  Heme O <=> Heme A. Heme O + H2O + 2 Acceptor <=> Heme A + 2 Reduced acceptor (R07412, EC 1.17.99.9). Catalysed by heme a synthase: COX15 (112672182).
  L-Proline <=> Hydroxyproline. L-Proline + 2-Oxoglutarate + Oxygen <=> Hydroxyproline + Succinate + CO2 (R01252, EC 1.14.11.2). Catalysed by prolyl 4-hydroxylase: P4HA2 (112649857), P4HA1 (112651195), P4HA3 (112667431).
  Hydroxyproline <=> L-1-Pyrroline-3-hydroxy-5-carboxylate. Hydroxyproline + NAD+ <=> L-1-Pyrroline-3-hydroxy-5-carboxylate + NADH + H+ (R03291, EC 1.5.1.2). Catalysed by pyrroline-5-carboxylate reductase: PYCR2, PYCR3, PYCR1.
  Hydroxyproline <=> L-1-Pyrroline-3-hydroxy-5-carboxylate. Hydroxyproline + NADP+ <=> L-1-Pyrroline-3-hydroxy-5-carboxylate + NADPH + H+ (R03293, EC 1.5.1.2). Catalysed by pyrroline-5-carboxylate reductase: PYCR2, PYCR3, PYCR1.
  Hydroxyproline <=> L-1-Pyrroline-3-hydroxy-5-carboxylate. Hydroxyproline + Quinone <=> L-1-Pyrroline-3-hydroxy-5-carboxylate + Hydroquinone (R03295, EC 1.5.5.3). Catalysed by hydroxyproline dehydrogenase: PRODH2 (112643571).
  alpha-D-Ribose 1-phosphate <=> D-Ribose 5-phosphate (R01057, EC 5.4.2.2, 5.4.2.7). Catalysed by phosphoglucomutase: PGM1; phosphoglucomutase / phosphopentomutase: PGM2.
  UMP <=> UTP. UTP + H2O <=> UMP + Diphosphate (R00662, EC 3.6.1.9, 3.6.1.-). Catalysed by ectonucleotide pyrophosphatase/phosphodiesterase family member 1/3: ENPP3, ENPP1; putative bifunctional nucleoside triphosphate pyrophosphatase / methyltransferase: ASMTL.
  UMP <=> Uridine. UMP + H2O <=> Uridine + Orthophosphate (R00963, EC 3.1.3.5). Catalysed by 5'-nucleotidase: NT5C1A, NT5M, 112654699, NT5C1B, NT5C2, NT5C; 5'-nucleotidase: NT5E.
  UMP <=> Uridine. UTP + Uridine <=> UDP + UMP (R00967). Catalysed by uridine kinase: UCK2, UCKL1, UCK1.
  UMP <=> Uridine. GTP + Uridine <=> GDP + UMP (R00968, EC 2.7.1.48). Catalysed by uridine kinase: UCK2, UCKL1, UCK1.
  UMP <=> Uridine. ITP + Uridine <=> IDP + UMP (R00970). Catalysed by uridine kinase: UCK2, UCKL1, UCK1.
  UMP <=> Uridine. dGTP + Uridine <=> dGDP + UMP (R01880). Catalysed by uridine kinase: UCK2, UCKL1, UCK1.
  UMP <=> Uridine. dTTP + Uridine <=> dTDP + UMP (R02097). Catalysed by uridine kinase: UCK2, UCKL1, UCK1.
  UMP <=> Uridine. dCTP + Uridine <=> dCDP + UMP (R02327). Catalysed by uridine kinase: UCK2, UCKL1, UCK1.
  UMP <=> Uridine. dUTP + Uridine <=> dUDP + UMP (R02332). Catalysed by uridine kinase: UCK2, UCKL1, UCK1.
  Riboflavin <=> FMN. FMN + H2O <=> Riboflavin + Orthophosphate (R00548, EC 3.1.3.2). Catalysed by tartrate-resistant acid phosphatase type 5: ACP5 (112666552); low molecular weight phosphotyrosine protein phosphatase: ACP1; lysosomal acid phosphatase: ACP2 (112663314).
  FAD <=> FMN. FAD + H2O <=> AMP + FMN (R00160, EC 3.6.1.9). Catalysed by ectonucleotide pyrophosphatase/phosphodiesterase family member 1/3: ENPP3, ENPP1.
  Thiamin diphosphate <=> Thiamin monophosphate. Thiamin diphosphate + H2O <=> Thiamin monophosphate + Orthophosphate (R00615, EC 3.6.1.15). Catalysed by nucleoside-triphosphatase: NTPCR.
  Thiamin diphosphate <=> Thiamin triphosphate. Thiamin triphosphate + H2O <=> Thiamin diphosphate + Orthophosphate (R00618, EC 3.6.1.28). Catalysed by thiamine-triphosphatase: THTPA (112657498).
  Thiamin diphosphate <=> Thiamin triphosphate. Thiamin diphosphate + ADP <=> Thiamin triphosphate + AMP (R11319, EC 2.7.4.3). Catalysed by adenylate kinase: AK5, 112643220, AK4, AK7, AK2, 112666378, AK1, AK8.
  1-Phosphatidyl-D-myo-inositol <=> Inositol 1-phosphate. 1-Phosphatidyl-D-myo-inositol + H2O <=> Inositol 1-phosphate + 1,2-Diacyl-sn-glycerol (R03332, EC 3.1.4.11). Catalysed by phosphatidylinositol phospholipase C, gamma-1: PLCG1; phosphatidylinositol phospholipase C, delta: PLCD3, PLCD4, PLCD1; phosphatidylinositol phospholipase C, beta: PLCB3, PLCB4, PLCB1, PLCB2; phosphatidylinositol phospholipase C, gamma-2: PLCG2; phosphatidylinositol phospholipase C, epsilon: PLCE1; phosphatidylinositol phospholipase C, zeta: PLCZ1; phosphatidylinositol phospholipase C, eta: PLCH2, PLCH1.
  Inositol 1-phosphate <=> myo-Inositol. Inositol 1-phosphate + H2O <=> myo-Inositol + Orthophosphate (R01185, EC 3.1.3.25). Catalysed by myo-inositol-1(or 4)-monophosphatase: IMPA2, IMPA1.
  myo-Inositol + CDP-diacylglycerol <=> 1-Phosphatidyl-D-myo-inositol. CDP-diacylglycerol + myo-Inositol <=> CMP + 1-Phosphatidyl-D-myo-inositol (R01802, EC 2.7.8.11). Catalysed by CDP-diacylglycerol--inositol 3-phosphatidyltransferase: CDIPT (112640064).
  1-Phosphatidyl-D-myo-inositol <=> 1-Phosphatidyl-1D-myo-inositol 3-phosphate. ATP + 1-Phosphatidyl-D-myo-inositol <=> ADP + 1-Phosphatidyl-1D-myo-inositol 3-phosphate (R03362, EC 2.7.1.137, 2.7.1.154). Catalysed by phosphatidylinositol 3-kinase: PIK3C3 (112647820); phosphatidylinositol-4-phosphate 3-kinase: PIK3C2B (112643241), PIK3C2G (112665455), PIK3C2A (112667693).
  1-Phosphatidyl-D-myo-inositol <=> 1-Phosphatidyl-1D-myo-inositol 3-phosphate. 1-Phosphatidyl-1D-myo-inositol 3-phosphate + H2O <=> 1-Phosphatidyl-D-myo-inositol + Orthophosphate (R03363, EC 3.1.3.64, 3.1.3.67). Catalysed by myotubularin: MTM1 (112668435); phosphatidylinositol-3,4,5-trisphosphate 3-phosphatase and dual-specificity protein phosphatase PTEN: PTEN (112656209).
  1-Phosphatidyl-D-myo-inositol <=> 1-Phosphatidyl-1D-myo-inositol 4-phosphate. 1-Phosphatidyl-1D-myo-inositol 4-phosphate + H2O <=> 1-Phosphatidyl-D-myo-inositol + Orthophosphate (R11680, EC 3.1.3.-). Catalysed by phosphatidylinositol 4-phosphatase: SACM1L (112666817); phosphatidylinositol 4-phosphatase: INPP5F (112672426).
  1-Phosphatidyl-1D-myo-inositol 4-phosphate <=> 1-Phosphatidyl-D-myo-inositol 4,5-bisphosphate. 1-Phosphatidyl-D-myo-inositol 4,5-bisphosphate + H2O <=> 1-Phosphatidyl-1D-myo-inositol 4-phosphate + Orthophosphate (R04404, EC 3.1.3.36). Catalysed by inositol polyphosphate 5-phosphatase INPP5B/F: INPP5B (112642365), OCRL (112649173); inositol polyphosphate 5-phosphatase INPP5E: INPP5E (112677437); synaptojanin: SYNJ2 (112644359), SYNJ1 (112661927).
  1-Phosphatidyl-1D-myo-inositol 4-phosphate <=> 1-Phosphatidyl-1D-myo-inositol 3,4-bisphosphate. ATP + 1-Phosphatidyl-1D-myo-inositol 4-phosphate <=> ADP + 1-Phosphatidyl-1D-myo-inositol 3,4-bisphosphate (R05795, EC 2.7.1.154). Catalysed by phosphatidylinositol-4-phosphate 3-kinase: PIK3C2B, PIK3C2G, PIK3C2A.
  1-Phosphatidyl-1D-myo-inositol 3,4-bisphosphate <=> 1-Phosphatidyl-1D-myo-inositol 3-phosphate. 1-Phosphatidyl-1D-myo-inositol 3,4-bisphosphate + H2O <=> 1-Phosphatidyl-1D-myo-inositol 3-phosphate + Orthophosphate (R07299, EC 3.1.3.66). Catalysed by inositol polyphosphate-4-phosphatase: INPP4B, INPP4A.
  (GlcN)1 (Ino-P)1 <=> 6-(alpha-D-glucosaminyl)-1D-myo-inositol. G00144 + H2O <=> 6-(alpha-D-glucosaminyl)-1D-myo-inositol + Phosphatidate (R06623, EC 3.1.4.50). Catalysed by glycosylphosphatidylinositol phospholipase D: GPLD1 (112657196).
  (GlcN)1 (Ino(acyl)-P)1 (Man)3 (EtN)1 (P)1 <=> (GlcN)1 (Ino(acyl)-P)1 (Man)4 (EtN)1 (P)1. Dolichyl phosphate D-mannose + G00149 <=> Dolichyl phosphate + G00140 (R07129, EC 2.4.1.-). Catalysed by GPI mannosyltransferase 4: PIGZ (112676472).
  (GlcN)1 (Ino(acyl)-P)1 (Man)4 (EtN)1 (P)1 <=> (GlcN)1 (Ino(acyl)-P)1 (Man)4 (EtN)2 (P)2. Phosphatidylethanolamine + G00140 <=> 1,2-Diacyl-sn-glycerol + G00141 (R05923, EC 2.7.-.-). Catalysed by GPI ethanolamine phosphate transferase 2/3 subunit F: PIGF; GPI ethanolamine phosphate transferase 3 subunit O: PIGO.
  (GlcN)1 (Ino(acyl)-P)1 (Man)4 (EtN)2 (P)2 <=> (GlcN)1 (Ino(acyl)-P)1 (Man)4 (EtN)3 (P)3. Phosphatidylethanolamine + G00141 <=> 1,2-Diacyl-sn-glycerol + G00151 (R05924, EC 2.7.-.-). Catalysed by GPI ethanolamine phosphate transferase 2/3 subunit F: PIGF; ethanolamine phosphate transferase 2 subunit G: PIGG.
  Menaquinone <=> Menaquinol. Menaquinone + H+ + NADH <=> Menaquinol + NAD+ (R02964, EC 1.6.5.2). Catalysed by NAD(P)H dehydrogenase (quinone): NQO1 (112646559).
  2-Polyprenyl-6-methoxyphenol <=> 2-Polyprenyl-6-methoxy-1,4-benzoquinone. 2-Polyprenyl-6-methoxyphenol + Oxygen <=> 2-Polyprenyl-6-methoxy-1,4-benzoquinone + H2O (R08773, EC 1.14.13.-). Catalysed by 4-hydroxy-3-polyprenylbenzoate 5-hydroxylase / 2-methoxy-6-polyprenylphenol 4-hydroxylase: COQ6.
  2-Polyprenyl-6-methoxy-1,4-benzoquinone <=> 2-Polyprenyl-3-methyl-6-methoxy-1,4-benzoquinone. 2-Polyprenyl-6-methoxy-1,4-benzoquinone + S-Adenosyl-L-methionine <=> 2-Polyprenyl-3-methyl-6-methoxy-1,4-benzoquinone + S-Adenosyl-L-homocysteine (R08774). Catalysed by 2-methoxy-6-polyprenyl-1,4-benzoquinol methylase: COQ5.
  2-Polyprenyl-3-methyl-6-methoxy-1,4-benzoquinone <=> 2-Polyprenyl-3-methyl-5-hydroxy-6-methoxy-1,4-benzoquinone. 2-Polyprenyl-3-methyl-6-methoxy-1,4-benzoquinone + Reduced acceptor + Oxygen <=> 2-Polyprenyl-3-methyl-5-hydroxy-6-methoxy-1,4-benzoquinone + Acceptor + H2O (R08775, EC 1.14.13.-). Catalysed by 3-demethoxyubiquinol 3-hydroxylase: COQ7.
  L-Homocysteine <=> L-Methionine. S-Methyl-L-methionine + L-Homocysteine <=> 2 L-Methionine (R11063, EC 2.1.1.10). Catalysed by homocysteine S-methyltransferase: BHMT2 (112653284).
  UDP-glucose <=> D-Glucose 1-phosphate. UDP-glucose + H2O <=> UMP + D-Glucose 1-phosphate (R00287, EC 3.6.1.9). Catalysed by ectonucleotide pyrophosphatase/phosphodiesterase family member 1/3: ENPP3, ENPP1.
  Sucrose <=> D-Glucose + D-Fructose. Sucrose + H2O <=> D-Fructose + D-Glucose (R00801, EC 3.2.1.10, 3.2.1.20, 3.2.1.48). Catalysed by sucrase-isomaltase: SI; maltase-glucoamylase: MGAM2, MGAM; lysosomal alpha-glucosidase: GAA (112672898); neutral alpha-glucosidase C: GANC (112676065).
  D-Glucose 1-phosphate <=> alpha-D-Glucose 1,6-bisphosphate. 3-Phospho-D-glyceroyl phosphate + D-Glucose 1-phosphate <=> 3-Phospho-D-glycerate + alpha-D-Glucose 1,6-bisphosphate (R01660, EC 2.7.1.106). Catalysed by glucose-1,6-bisphosphate synthase: PGM2L1 (112667430).
  alpha,alpha-Trehalose <=> D-Glucose. alpha,alpha-Trehalose + H2O <=> 2 D-Glucose (R00010, EC 3.2.1.28). Catalysed by alpha,alpha-trehalase: TREH (112671235).
  Cellobiose <=> D-Glucose. Cellobiose + H2O <=> 2 D-Glucose (R00306, EC 3.2.1.21). Catalysed by beta-glucosidase: 112653664.
  Cellodextrin <=> Cellobiose. Cellodextrin + (n-2) H2O <=> (n-2) D-Glucose + Cellobiose (R02887, EC 3.2.1.21). Catalysed by beta-glucosidase: 112653664.
  beta-D-Glucoside <=> D-Glucose. beta-D-Glucoside + H2O <=> D-Glucose + ROH (R03527, EC 3.2.1.21). Catalysed by beta-glucosidase: 112653664.
  UDP-glucuronate <=> D-Glucuronate. UDP-glucuronate + H2O <=> UDP + D-Glucuronate (R08615, EC 2.4.1.17). Catalysed by glucuronosyltransferase: 112642630, 112652194, 112652195, 112652196, 112652197, 112652247, 112669926, 112670065, 125752150.
  D-Glucuronolactone <=> D-Glucarate. D-Glucuronolactone + NAD+ + 2 H2O <=> D-Glucarate + NADH + H+ (R02957, EC 1.2.1.3). Catalysed by aldehyde dehydrogenase (NAD+): ALDH16A1, ALDH1B1, ALDH2; aldehyde dehydrogenase family 9 member A1: ALDH9A1; aldehyde dehydrogenase family 7 member A1: ALDH7A1.
  L-Arabitol <=> L-Arabinose. L-Arabitol + NAD+ <=> L-Arabinose + NADH + H+ (R01758, EC 1.1.1.21). Catalysed by aldehyde reductase: AKR1B1 (112675135).
  L-Arabitol <=> L-Arabinose. L-Arabitol + NADP+ <=> L-Arabinose + NADPH + H+ (R01759, EC 1.1.1.21). Catalysed by aldehyde reductase: AKR1B1.
  (GlcNAc)3 (Man)3 (Asn)1 <=> (GlcNAc)3 (LFuc)1 (Man)3 (Asn)1. GDP-L-fucose + G00014 <=> GDP + G10770 (R09319, EC 2.4.1.68). Catalysed by glycoprotein 6-alpha-L-fucosyltransferase: FUT8.
  (Gal)1 (GlcNAc)3 (LFuc)1 (Man)3 (Asn)1 <=> (Gal)1 (GlcNAc)2 (LFuc)1 (Man)3 (Asn)1. G13057 + H2O <=> N-Acetyl-D-glucosamine + G13058 (R09323, EC 3.2.1.52). Catalysed by hexosaminidase: HEXD (112672975).
  Indole-3-acetaldehyde <=> Indole-3-acetate. Indole-3-acetaldehyde + NAD+ + H2O <=> Indole-3-acetate + NADH + H+ (R02678, EC 1.2.1.3). Catalysed by aldehyde dehydrogenase (NAD+): ALDH16A1, ALDH1B1, ALDH2; aldehyde dehydrogenase family 9 member A1: ALDH9A1; aldehyde dehydrogenase family 7 member A1: ALDH7A1.
  L-Tryptophan <=> Indolepyruvate. L-Tryptophan + H2O + Oxygen <=> Indolepyruvate + Ammonia + Hydrogen peroxide (R00677, EC 1.4.3.2). Catalysed by L-amino-acid oxidase: 112642246, IL4I1.
  3,4-Dihydroxyphenylacetaldehyde <=> 3,4-Dihydroxyphenylacetate. 3,4-Dihydroxyphenylacetaldehyde + NAD+ + H2O <=> 3,4-Dihydroxyphenylacetate + NADH + H+ (R03300, EC 1.2.1.5). Catalysed by aldehyde dehydrogenase (NAD(P)+): ALDH3A1, 112659272, ALDH3B1.
  3,4-Dihydroxyphenylacetaldehyde <=> 3,4-Dihydroxyphenylacetate. 3,4-Dihydroxyphenylacetaldehyde + NADP+ + H2O <=> 3,4-Dihydroxyphenylacetate + NADPH + H+ (R03302, EC 1.2.1.5). Catalysed by aldehyde dehydrogenase (NAD(P)+): ALDH3A1, 112659272, ALDH3B1.
  L-Formylkynurenine <=> Formylanthranilate. L-Formylkynurenine + H2O <=> Formylanthranilate + L-Alanine (R03936, EC 3.7.1.3). Catalysed by kynureninase: KYNU.
  Formylanthranilate <=> Anthranilate. Formylanthranilate + H2O <=> Formate + Anthranilate (R00988, EC 3.5.1.9). Catalysed by arylformamidase: AFMID.
  Anthranilate <=> L-Kynurenine. L-Kynurenine + H2O <=> Anthranilate + L-Alanine (R00987, EC 3.7.1.3). Catalysed by kynureninase: KYNU.
  L-Kynurenine <=> 4-(2-Aminophenyl)-2,4-dioxobutanoate. L-Kynurenine + 2-Oxoglutarate <=> 4-(2-Aminophenyl)-2,4-dioxobutanoate + L-Glutamate (R01956, EC 2.6.1.7). Catalysed by kynurenine---oxoglutarate transaminase / cysteine-S-conjugate beta-lyase / glutamine---phenylpyruvate transaminase: KYAT3, KYAT1; kynurenine/2-aminoadipate aminotransferase: AADAT.
  3-Hydroxyanthranilate <=> Cinnavalininate. 2 3-Hydroxyanthranilate + 4 Oxygen <=> Cinnavalininate + 2 Superoxide + 2 Hydrogen peroxide + 2 H+ (R02670, EC 1.11.1.6). Catalysed by catalase: CAT.
  Nicotinate D-ribonucleotide <=> Nicotinate. Nicotinate D-ribonucleotide + Diphosphate + ADP + Orthophosphate <=> Nicotinate + 5-Phospho-alpha-D-ribose 1-diphosphate + ATP + H2O + H+ (R01724, EC 6.3.4.21). Catalysed by nicotinate phosphoribosyltransferase: NAPRT (112662013).
  Nicotinamide <=> 1-Methylnicotinamide. S-Adenosyl-L-methionine + Nicotinamide + H+ <=> S-Adenosyl-L-homocysteine + 1-Methylnicotinamide (R01269, EC 2.1.1.1). Catalysed by nicotinamide N-methyltransferase: 112671308, 112671309.
  1-Methylnicotinamide <=> N1-Methyl-4-pyridone-5-carboxamide. 1-Methylnicotinamide + Oxygen + H2O <=> N1-Methyl-4-pyridone-5-carboxamide + Hydrogen peroxide + H+ (R04085, EC 1.2.3.1). Catalysed by aldehyde oxidase: 112656511, 112656802, 112656803.
  1-Methylnicotinamide <=> N1-Methyl-2-pyridone-5-carboxamide. 1-Methylnicotinamide + Oxygen + H2O <=> N1-Methyl-2-pyridone-5-carboxamide + Hydrogen peroxide + H+ (R08408, EC 1.2.3.1). Catalysed by aldehyde oxidase: 112656511, 112656802, 112656803.
  Nicotinate D-ribonucleotide <=> Deamino-NAD+. Deamino-NAD+ + H2O <=> AMP + Nicotinate D-ribonucleotide (R03004, EC 3.6.1.22, 3.6.1.9). Catalysed by ectonucleotide pyrophosphatase/phosphodiesterase family member 1/3: ENPP3, ENPP1; NAD+ diphosphatase: NUDT13 (112651709), NUDT12 (112653057).
  Nicotinate D-ribonucleotide <=> Nicotinate D-ribonucleoside. Nicotinate D-ribonucleotide + H2O <=> Nicotinate D-ribonucleoside + Orthophosphate (R03346, EC 3.1.3.5). Catalysed by 5'-nucleotidase: NT5C1A, NT5M, 112654699, NT5C1B, NT5C2, NT5C; 5'-nucleotidase: NT5E.
  Nicotinate D-ribonucleoside <=> Nicotinate. Nicotinate D-ribonucleoside + Orthophosphate <=> Nicotinate + alpha-D-Ribose 1-phosphate + H+ (R02295, EC 2.4.2.1). Catalysed by purine-nucleoside phosphorylase: PNP.
  Nicotinate D-ribonucleotide <=> Nicotinate D-ribonucleoside. Nicotinate D-ribonucleotide + ADP <=> Nicotinate D-ribonucleoside + ATP (R03347, EC 2.7.1.173). Catalysed by nicotinamide/nicotinate riboside kinase: NMRK1 (112644702).
  NAD+ <=> Nicotinamide. NAD+ + H2O <=> Nicotinamide + ADP-ribose (R00102, EC 3.2.2.6). Catalysed by ADP-ribosyl cyclase 1: CD38 (112653383); ADP-ribosyl cyclase 2: BST1 (125752080); NAD(+) hydrolase SARM1: SARM1 (112677672).
  NAD+ <=> NADP+. ATP + NAD+ <=> ADP + NADP+ (R00104, EC 2.7.1.23). Catalysed by NAD+ kinase: NADK (112646990), NADK2 (112652813).
  NAD+ <=> Nicotinamide. NAD+ + Histone N6-acetyl-L-lysine + H2O <=> Nicotinamide + Histone-L-lysine + O-Acetyl-ADP-ribose + H+ (R10633, EC 2.3.1.286). Catalysed by NAD-dependent protein deacetylase sirtuin 1: SIRT1 (112651335); NAD-dependent protein deacetylase sirtuin 2: SIRT2 (112645502); NAD-dependent protein deacetylase sirtuin 3: SIRT3 (112663554); NAD-dependent protein deacetylase/lipoamidase sirtuin 4: SIRT4 (112676661); NAD-dependent protein deacetylase sirtuin 5: SIRT5 (112658051); NAD-dependent protein deacetylase sirtuin 6: SIRT6 (112666307); NAD-dependent protein deacetylase sirtuin 7: SIRT7 (112672947).
  NAD+ <=> Nicotinamide. NAD+ + Protein N6-acetyl-L-lysine + H2O <=> Nicotinamide + Protein lysine + O-Acetyl-ADP-ribose + H+ (R10634, EC 2.3.1.286). Catalysed by NAD-dependent protein deacetylase sirtuin 1: SIRT1; NAD-dependent protein deacetylase sirtuin 2: SIRT2; NAD-dependent protein deacetylase sirtuin 3: SIRT3; NAD-dependent protein deacetylase/lipoamidase sirtuin 4: SIRT4; NAD-dependent protein deacetylase sirtuin 5: SIRT5; NAD-dependent protein deacetylase sirtuin 6: SIRT6; NAD-dependent protein deacetylase sirtuin 7: SIRT7.
  NAD+ <=> NADP+. NADPH + NAD+ + H+ <=> NADP+ + NADH + H+ (R13176, EC 7.1.1.1). Catalysed by proton-translocating NAD(P)+ transhydrogenase: NNT (112651671).
  dGDP <=> dGTP. dGTP + Pyruvate <=> dGDP + Phosphoenolpyruvate (R01858, EC 2.7.1.40). Catalysed by pyruvate kinase: PKM; pyruvate kinase isozymes R/L: PKLR.
  dGDP <=> dGMP. ATP + dGMP <=> ADP + dGDP (R02090, EC 2.7.4.8). Catalysed by guanylate kinase: GUK1.
  dCDP <=> dCMP. ATP + dCMP <=> ADP + dCDP (R01665, EC 2.7.4.14). Catalysed by UMP-CMP kinase: CMPK1; UMP-CMP kinase 2, mitochondrial: CMPK2.
  dCDP <=> dCMP. dCDP + H2O <=> dCMP + Orthophosphate (R01667, EC 3.6.1.12). Catalysed by dCTP diphosphatase: DCTPP1.
  Links Enzyme N6-(lipoyl)lysine + 4-Methyl-2-oxopentanoate and [Dihydrolipoyllysine-residue (2-methylpropanoyl)transferase] S-(3-methylbutanoyl)dihydrolipoyllysine. 4-Methyl-2-oxopentanoate + Enzyme N6-(lipoyl)lysine <=> [Dihydrolipoyllysine-residue (2-methylpropanoyl)transferase] S-(3-methylbutanoyl)dihydrolipoyllysine + CO2 (R01702, EC 1.2.4.4). Catalysed by 2-oxoisovalerate dehydrogenase E1 component subunit alpha: BCKDHA; 2-oxoisovalerate dehydrogenase E1 component subunit beta: BCKDHB.
  L-Arginine <=> N(omega)-Hydroxyarginine. L-Arginine + Oxygen + NADPH + H+ <=> N(omega)-Hydroxyarginine + NADP+ + H2O (R00558, EC 1.14.13.39). Catalysed by nitric-oxide synthase, brain: NOS1 (112676630); nitric-oxide synthase, inducible: NOS2 (112677685); nitric-oxide synthase, endothelial: NOS3 (112663787).
  N(omega)-Hydroxyarginine <=> Nitric oxide. NADPH + 2 N(omega)-Hydroxyarginine + 2 Oxygen + H+ <=> NADP+ + 2 Nitric oxide + 2 L-Citrulline + 2 H2O (R00111, EC 1.14.13.39). Catalysed by nitric-oxide synthase, brain: NOS1; nitric-oxide synthase, inducible: NOS2; nitric-oxide synthase, endothelial: NOS3.
  4-Guanidinobutanoate <=> 4-Aminobutanoate. L-Arginine + 4-Aminobutanoate <=> L-Ornithine + 4-Guanidinobutanoate (R01989, EC 2.1.4.1). Catalysed by glycine amidinotransferase: GATM.
